No description (dengxiao01/model_contorl): Glycolysis / Gluconeogenesis
Organism: Cereibacter sphaeroides 2.4.1
3 reactions and 4 genes.
The model file names no subsystems; reactions are grouped by the subsystem or pathway that their identifiers have in BiGG, VMH, KEGG or MetaCyc, so a group may be only a fragment of its pathway.

1. mnxr147046, EC 3.1.3.11
   beta-D-fructose 1,6-bisphosphate + H2O <=> beta-D-fructose 6-phosphate + phosphate  (generic compartment 1)
   Genes: fbp1;RHOS4_28970;RSP_1285 or fbp2;RHOS4_33060;RSP_3266

2. mnxr191159, EC 2.7.2.10, 2.7.2.3
   (2R)-3-phospho-glyceroyl phosphate + ADP <=> ATP + (2R)-3-phosphoglycerate  (generic compartment 1)
   Genes: pgk;RHOS4_10800;RSP_4044

3. mnxr97932, EC 4.2.1.11
   (2R)-2-phosphoglycerate <=> phosphoenolpyruvate + H2O  (generic compartment 1)
   Genes: eno;RHOS4_10870;RSP_2491

Genes: fbp1;RHOS4_28970;RSP_1285, fbp2;RHOS4_33060;RSP_3266, pgk;RHOS4_10800;RSP_4044, eno;RHOS4_10870;RSP_2491